Transport in an organism or community that the file does not name
Subsystem of M_tuberculosis_iNJ661m (ankueken/network_reduction_by_balanced_complexes), a genome-scale metabolic model of an organism or community that the file does not name. It holds 56 reactions.
The model file names no subsystems; reactions are grouped by the subsystem or pathway that their identifiers have in BiGG, VMH, KEGG or MetaCyc, so a group may be only a fragment of its pathway.

- ATP C10H12N5O13P3 [cytosol] + H2O [cytosol] + H+ [cytosol] => ADP C10H12N5O10P2 [cytosol] + 2 H+ [extracellular space] + Phosphate [cytosol]. H+-exporting ATPase (EC 3.6.3.6), no gene assigned.
- ATP C10H12N5O13P3 [cytosol] + Citrate [extracellular space] + H2O [cytosol] => ADP C10H12N5O10P2 [cytosol] + Citrate [cytosol] + H+ [cytosol] + Phosphate [cytosol]. Citrate transport via ABC system, no gene assigned.
- ATP C10H12N5O13P3 [cytosol] + Iron (Fe3+) [extracellular space] + H2O [cytosol] => ADP C10H12N5O10P2 [cytosol] + Iron (Fe3+) [cytosol] + H+ [cytosol] + Phosphate [cytosol]. Iron (III) transport via ABC system (EC 3.6.3.30), no gene assigned.
- ATP C10H12N5O13P3 [cytosol] + D-Glucose [extracellular space] + H2O [cytosol] => ADP C10H12N5O10P2 [cytosol] + D-Glucose [cytosol] + H+ [cytosol] + Phosphate [cytosol]. D-glucose transport via ABC system (EC 3.6.3.17), no gene assigned.
- H+ [extracellular space] + L-Lactate [cytosol] => H+ [cytosol] + L-Lactate [extracellular space]. L LACt3, no gene assigned.
- ATP C10H12N5O13P3 [cytosol] + H2O [cytosol] + Phosphate [extracellular space] => ADP C10H12N5O10P2 [cytosol] + H+ [cytosol] + 2 Phosphate [cytosol]. Phosphate transport via ABC system (EC 3.6.3.27), no gene assigned.
- ATP C10H12N5O13P3 [cytosol] + H2O [cytosol] + L-Proline [extracellular space] => ADP C10H12N5O10P2 [cytosol] + H+ [cytosol] + Phosphate [cytosol] + L-Proline [cytosol]. L-proline transport via ABC system, no gene assigned.
- ATP C10H12N5O13P3 [cytosol] + H2O [cytosol] + Sulfate [extracellular space] => ADP C10H12N5O10P2 [cytosol] + H+ [cytosol] + Phosphate [cytosol] + Sulfate [cytosol]. Sulfate transport via ABC system (EC 3.6.3.25), no gene assigned.
- 4-Hydroxy-benzyl alcohol [extracellular space] => 4-Hydroxy-benzyl alcohol [cytosol]. MNXR68734, no gene assigned.
- 4-Hydroxy-benzyl alcohol [cytosol] => 4-Hydroxy-benzyl alcohol [extracellular space]. MNXR68734, no gene assigned.
- L-Arabinose [extracellular space] + ATP C10H12N5O13P3 [cytosol] + H2O [cytosol] => ADP C10H12N5O10P2 [cytosol] + L-Arabinose [cytosol] + H+ [cytosol] + Phosphate [cytosol]. L-arabinose transport via ABC system (EC 3.6.3.17), no gene assigned.
- L-Arabinose [cytosol] + H+ [cytosol] => L-Arabinose [extracellular space] + H+ [extracellular space]. L-arabinose transport via proton symport, no gene assigned.
- L-Arabinose [extracellular space] + H+ [extracellular space] => L-Arabinose [cytosol] + H+ [cytosol]. L-arabinose transport via proton symport, no gene assigned.
- L-Asparagine [extracellular space] + H+ [extracellular space] => L-Asparagine [cytosol] + H+ [cytosol]. L asparagine reversible transport via proton symport, no gene assigned.
- L-Asparagine [cytosol] + H+ [cytosol] => L-Asparagine [extracellular space] + H+ [extracellular space]. L asparagine reversible transport via proton symport, no gene assigned.
- L-Aspartate [extracellular space] + H+ [extracellular space] => L-Aspartate [cytosol] + H+ [cytosol]. L aspartate reversible transport via proton symport, no gene assigned.
- L-Aspartate [cytosol] + H+ [cytosol] => L-Aspartate [extracellular space] + H+ [extracellular space]. L aspartate reversible transport via proton symport, no gene assigned.
- Beta-Alanine [extracellular space] + H+ [extracellular space] => Beta-Alanine [cytosol] + H+ [cytosol]. Beta Alanine transport in via proton symport, no gene assigned.
- Beta-Alanine [cytosol] + H+ [cytosol] => Beta-Alanine [extracellular space] + H+ [extracellular space]. Beta Alanine transport in via proton symport, no gene assigned.
- Calcium [cytosol] + H+ [extracellular space] => Calcium [extracellular space] + H+ [cytosol]. Calcium transport inout via proton antiporter, no gene assigned.
- Calcium [extracellular space] + H+ [cytosol] => Calcium [cytosol] + H+ [extracellular space]. Calcium transport inout via proton antiporter, no gene assigned.
- ATP C10H12N5O13P3 [cytosol] + Copper [extracellular space] + H2O [cytosol] => ADP C10H12N5O10P2 [cytosol] + Copper [cytosol] + H+ [cytosol] + Phosphate [cytosol]. Copper transport via ABC system (EC 3.6.3.4), no gene assigned.
- ATP C10H12N5O13P3 [cytosol] + Copper [cytosol] + H2O [cytosol] => ADP C10H12N5O10P2 [cytosol] + Copper [extracellular space] + H+ [cytosol] + Phosphate [cytosol]. Copper export via ATPase (EC 3.6.3, 3.6.3.4), no gene assigned.
- D-Alanine [extracellular space] + H+ [extracellular space] => D-Alanine [cytosol] + H+ [cytosol]. D-alanine transport via proton symport, no gene assigned.
- D-Alanine [cytosol] + H+ [cytosol] => D-Alanine [extracellular space] + H+ [extracellular space]. D-alanine transport via proton symport, no gene assigned.
- Fumarate [extracellular space] + H+ [extracellular space] => Fumarate [cytosol] + H+ [cytosol]. Fumarate reversible transport via symport, no gene assigned.
- Fumarate [cytosol] + H+ [cytosol] => Fumarate [extracellular space] + H+ [extracellular space]. Fumarate reversible transport via symport, no gene assigned.
- L-Glutamate [extracellular space] + H+ [extracellular space] => L-Glutamate [cytosol] + H+ [cytosol]. L glutamate transport via proton symport  reversible, no gene assigned.
- L-Glutamate [cytosol] + H+ [cytosol] => L-Glutamate [extracellular space] + H+ [extracellular space]. L glutamate transport via proton symport  reversible, no gene assigned.
- H+ [extracellular space] + L-Histidine [extracellular space] => H+ [cytosol] + L-Histidine [cytosol]. L histidine reversible transport via proton symport, no gene assigned.
- H+ [cytosol] + L-Histidine [cytosol] => H+ [extracellular space] + L-Histidine [extracellular space]. L histidine reversible transport via proton symport, no gene assigned.
- H+ [extracellular space] + L-Isoleucine [extracellular space] => H+ [cytosol] + L-Isoleucine [cytosol]. L isoleucine reversible transport via proton symport, no gene assigned.
- H+ [cytosol] + L-Isoleucine [cytosol] => H+ [extracellular space] + L-Isoleucine [extracellular space]. L isoleucine reversible transport via proton symport, no gene assigned.
- ATP C10H12N5O13P3 [cytosol] + H2O [cytosol] + Potassium [extracellular space] => ADP C10H12N5O10P2 [cytosol] + H+ [cytosol] + Potassium [cytosol] + Phosphate [cytosol]. Potassium ABC transporter (EC 3.6.3.10, 3.6.3.12), no gene assigned.
- Potassium [cytosol] + Sodium [extracellular space] => Potassium [extracellular space] + Sodium [cytosol]. NAKtr, no gene assigned.
- Potassium [extracellular space] + Sodium [cytosol] => Potassium [cytosol] + Sodium [extracellular space]. NAKtr, no gene assigned.
- H+ [extracellular space] + L-Leucine [extracellular space] => H+ [cytosol] + L-Leucine [cytosol]. L leucine reversible transport via proton symport, no gene assigned.
- H+ [cytosol] + L-Leucine [cytosol] => H+ [extracellular space] + L-Leucine [extracellular space]. L leucine reversible transport via proton symport, no gene assigned.
- H+ [extracellular space] + L-Malate [extracellular space] => H+ [cytosol] + L-Malate [cytosol]. L malate reversible transport via proton symport, no gene assigned.
- H+ [cytosol] + L-Malate [cytosol] => H+ [extracellular space] + L-Malate [extracellular space]. L malate reversible transport via proton symport, no gene assigned.
- H+ [extracellular space] + Phenylacetic acid [extracellular space] => H+ [cytosol] + Phenylacetic acid [cytosol]. PACt2r, no gene assigned.
- H+ [cytosol] + Phenylacetic acid [cytosol] => H+ [extracellular space] + Phenylacetic acid [extracellular space]. PACt2r, no gene assigned.
- H+ [extracellular space] + L-Phenylalanine [extracellular space] => H+ [cytosol] + L-Phenylalanine [cytosol]. L phenylalanine reversible transport via proton symport, no gene assigned.
- H+ [cytosol] + L-Phenylalanine [cytosol] => H+ [extracellular space] + L-Phenylalanine [extracellular space]. L phenylalanine reversible transport via proton symport, no gene assigned.
- H+ [extracellular space] + L-Serine [extracellular space] => H+ [cytosol] + L-Serine [cytosol]. L serine reversible transport via proton symport, no gene assigned.
- H+ [cytosol] + L-Serine [cytosol] => H+ [extracellular space] + L-Serine [extracellular space]. L serine reversible transport via proton symport, no gene assigned.
- H+ [extracellular space] + Shikimate [extracellular space] => H+ [cytosol] + Shikimate [cytosol]. SKMt2, no gene assigned.
- H+ [cytosol] + Shikimate [cytosol] => H+ [extracellular space] + Shikimate [extracellular space]. SKMt2, no gene assigned.
- H+ [extracellular space] + L-Threonine [extracellular space] => H+ [cytosol] + L-Threonine [cytosol]. L threonine reversible transport via proton symport, no gene assigned.
- H+ [cytosol] + L-Threonine [cytosol] => H+ [extracellular space] + L-Threonine [extracellular space]. L threonine reversible transport via proton symport, no gene assigned.
- H+ [extracellular space] + L-Tryptophan [extracellular space] => H+ [cytosol] + L-Tryptophan [cytosol]. L tryptophan reversible transport via proton symport, no gene assigned.
- H+ [cytosol] + L-Tryptophan [cytosol] => H+ [extracellular space] + L-Tryptophan [extracellular space]. L tryptophan reversible transport via proton symport, no gene assigned.
- H+ [extracellular space] + L-Tyrosine [extracellular space] => H+ [cytosol] + L-Tyrosine [cytosol]. L tyrosine reversible transport via proton symport, no gene assigned.
- H+ [cytosol] + L-Tyrosine [cytosol] => H+ [extracellular space] + L-Tyrosine [extracellular space]. L tyrosine reversible transport via proton symport, no gene assigned.
- H+ [extracellular space] + L-Valine [extracellular space] => H+ [cytosol] + L-Valine [cytosol]. L valine reversible transport via proton symport, no gene assigned.
- H+ [cytosol] + L-Valine [cytosol] => H+ [extracellular space] + L-Valine [extracellular space]. L valine reversible transport via proton symport, no gene assigned.